gallate degradation III (anaerobic) in an organism or community that the file does not name
Subsystem of BV (cumbof/muODE), a genome-scale metabolic model of an organism or community that the file does not name. It holds 4 reactions and 4 genes.

1. acetyl-CoA:phosphate acetyltransferase (rxn00173_c0), EC 2.3.1.8
   Phosphate + Acetyl-CoA ⇌ CoA + Acetylphosphate  (cytosol)
   Genes: CP000139_1_537

2. ATP:acetate phosphotransferase (rxn00225_c0), EC 2.7.2.1
   ATP + Acetate ⇌ ADP + Acetylphosphate  (cytosol)
   Genes: CP000139_1_2796 or CP000139_1_538

3. ATP:propanoate phosphotransferase (rxn00985_c0), EC 2.7.2.15, 2.7.2.1
   ATP + Propionate ⇌ ADP + Propionyl phosphate  (cytosol)
   Genes: CP000139_1_2796 or CP000139_1_538

4. Butyryl-CoA dehydrogenase (Etf complex) (rxn90001_c0), EC 1.3.1.109
   2 NADH + 2 Oxidizedferredoxin + Crotonyl-CoA → 2 NAD + Butyryl-CoA + 2 Reducedferredoxin  (cytosol)
   Genes: CP000139_1_338